filtered-Reactions.tbl (DriesClose/Validation-PaRMMoSaHN): menaquinol-7 biosynthesis
Organism: an organism or community that the file does not name
3 reactions and 1 gene.

1. rxn04674, EC 2.1.1.163
   S-Adenosyl-L-methionine + Demethylphylloquinone => H+ + S-Adenosyl-homocysteine + Vitamin K1  (cytosol)
   Genes: KDHFCO_03975

2. S-adenosylmethione:2-demthylmenaquinole methyltransferase (menaquinone 8), EC 2.1.1.163
   S-Adenosyl-L-methionine + 2-Demethylmenaquinol 8 => H+ + S-Adenosyl-homocysteine + Menaquinol 8  (cytosol)
   Genes: KDHFCO_03975

3. RXN-9220, EC 2.1.1.163
   S-Adenosyl-L-methionine + 2-[(2E,6E,10E,14E,18E)-3,7,11,15,19,23-hexamethyltetracosa-2,6,10,14,18,22-hexaen-1-yl]naphthalene-1,4-diol => H+ + S-Adenosyl-homocysteine + Menaquinol6  (cytosol)
   Genes: KDHFCO_03975